One subsystem of AGORA2 Escherichia coli MP021017 3, a genome-scale metabolic model of Escherichia coli MP021017 3, version 2.01: 33 reactions and 38 genes.

- 2 isobutyryl-CoA(4-) + O2 → 2 2-Methylprop-2-enoyl-CoA + 2 H2O in the cytosol. acyl-CoA dehydrogenase (Isobutiryl-CoA) (EC 1.3.8.1), encoded by ECMP0210173_RS02470. MetaNetX MNXR428.
- L-leucine ⇌ (3R)-beta-Leucine in the cytosol. (2S)-alpha-Leucine 2,3-aminomutase, encoded by ECMP0210173_RS13655.
- (R)-2,3-Dihydroxy-3-methylbutanoate → 3-methyl-2-oxobutanoate + H2O in the cytosol. dihydroxy-acid dehydratase (2,3-dihydroxy-3-methylbutanoate) (EC 4.2.1.9), encoded by 1116059.3.4476.peg. MetaNetX MNXR68691.
- 3-Carboxy-3-hydroxy-4-methylpentanoate + CoA + H+ ⇌ 3-methyl-2-oxobutanoate + Acetyl-CoA + H2O in the cytosol. 3-methyl-2-oxobutanoate synthase (EC 2.3.3.13, 4.1.3.12), encoded by 1116059.3.313.peg. MetaNetX MNXR3135.
- 2-Oxoglutarate + L-valine ⇌ 3-methyl-2-oxobutanoate + L-glutamate in the cytosol. Valine Transaminase (EC 2.6.1.42, 2.6.1.6), encoded by 1116059.3.4475_18.peg. KEGG R01214; MetaNetX MNXR96230.
- Pyruvate + L-valine ⇌ 3-methyl-2-oxobutanoate + L-alanine in the cytosol. Valine-pyruvate aminotransferase, reversible (EC 2.6.1.66), encoded by 1116059.3.4217.peg. MetaNetX MNXR5342.
- 2-Oxoglutarate + L-isoleucine ⇌ 3-methyl-2-oxopentanoate + L-glutamate in the cytosol. Isoleucine Transaminase (EC 2.6.1.42), encoded by 1116059.3.4475_18.peg. Rhea 24804; KEGG R02199; MetaNetX MNXR96228.
- 3-methyl-2-oxopentanoate + CoA + NAD+ → 2-methylbutanoyl-CoA(4-) + CO2 + NADH in the cytosol. 2-oxoisovalerate dehydrogenase (acylating; 3-methyl-2-oxopentanoate) (EC 1.2.1.25), no gene assigned. MetaNetX MNXR79602.
- 2 2-methylbutanoyl-CoA(4-) + O2 → 2 2-methylcrotonoyl-CoA(4-) + 2 H2O in the cytosol. (S)-2-methylbutanoyl-CoA:oxygen 2,3-oxidoreductase (EC 1.3.8.1), encoded by ECMP0210173_RS02470. MetaNetX MNXR79601.
- 2-Oxoglutarate + L-leucine ⇌ 4-methyl-2-oxopentanoate + L-glutamate in the cytosol. Leucine Transaminase (EC 2.6.1.42, 2.6.1.6, 2.6.1.67), encoded by 1116059.3.4475_18.peg. Rhea 18324; KEGG R01090; MetaNetX MNXR96229.
- 4-methyl-2-oxopentanoate + CoA + NAD+ ⇌ CO2 + Isovaleryl-CoA + NADH in the cytosol. 2-oxoisovalerate dehydrogenase (acylating; 4-methyl-2-oxopentaoate) (EC 1.2.1.25), no gene assigned. MetaNetX MNXR3955.
- FAD + Isovaleryl-CoA ⇌ 3-methylbut-2-enoyl-CoA(4-) + FADH2 in the cytosol. 3-Methylbutanoyl-CoA:(acceptor) 2,3-oxidoreductase (EC 1.3.8.4), encoded by WP_001412132.1. MetaNetX MNXR81484.
- 3-hydroxy-2-methylpropanoate + NAD+ → 2-methyl-3-oxopropanoate + H+ + NADH in the cytosol. 3 hydroxyisobutyrate dehydrogenase (EC 1.1.1.31), encoded by ECMP0210173_RS22865 or ECMP0210173_RS14025. MetaNetX MNXR2960.
- D-erythro-3-Methylmalate + NAD+ → 2-Oxobutanoate + CO2 + NADH in the cytosol. (2R,3S)-3-methylmalate:NAD+ oxidoreductase, encoded by 1116059.3.312.peg.
- 2-Oxobutanoate + Hydroxy ethyl Thiamin diphosphate ⇌ (S)-2-Aceto-2-hydroxybutanoate + Thiamine diphosphate in the cytosol. (S)-2-Aceto-2-hydroxybutanoate pyruvate-lyase (carboxylating) (EC 2.2.1.6), encoded by 1116059.3.317_6.peg or 1116059.3.318_7.peg or 1116059.3.4377_7.peg or 1116059.3.4378_6.peg or 1116059.3.4473_6.peg or 1116059.3.4474_7.peg. MetaNetX MNXR79679.
- (S)-2-Aceto-2-hydroxybutanoate ⇌ (R)-3-Hydroxy-3-methyl-2-oxopentanoate in the cytosol. (S)-2-Aceto-2-hydroxybutanoate isomerase (EC 1.1.1.86, 5.4.99.3), encoded by (ECMP0210173_RS22495 or WP_001295253.1) or (ECMP0210173_RS22495 or WP_001295253.1). MetaNetX MNXR76597.
- (R)-2,3-Dihydroxy-3-methylpentanoate + NADP+ ⇌ (R)-3-Hydroxy-3-methyl-2-oxopentanoate + H+ + NADPH in the cytosol. (R)-2,3-Dihydroxy-3-methylpentanoate:NADP+ oxidoreductase (EC 1.1.1.86), encoded by (ECMP0210173_RS22495 or WP_001295253.1) or (ECMP0210173_RS22495 or WP_001295253.1). MetaNetX MNXR83171.
- (S)-2-Aceto-2-hydroxybutanoate + H+ + NADPH ⇌ (R)-2,3-Dihydroxy-3-methylpentanoate + NADP+ in the cytosol. ketol-acid reductoisomerase (2-Acetolactate) (EC 1.1.1.86), encoded by 1116059.3.4479.peg.
- (R)-2,3-Dihydroxy-3-methylpentanoate → 3-methyl-2-oxopentanoate + H2O in the cytosol. Dihydroxy-acid dehydratase (2,3-dihydroxy-3-methylpentanoate) (EC 4.2.1.9), encoded by 1116059.3.4476.peg. MetaNetX MNXR79704.
- H+ + Pyruvate + Thiamine diphosphate → CO2 + Hydroxy ethyl Thiamin diphosphate in the cytosol. pyruvatethiamin diphosphate acetaldehydetransferase (EC 2.2.1.6), encoded by ((ECMP0210173_RS01730 or ECMP0210173_RS21945 or ECMP0210173_RS22465) and (ECMP0210173_RS21940 or ECMP0210173_RS01735 or ECMP0210173_RS22470 or WP_001300383.1)) or (WP_000003820.1 or ECMP0210173_RS01915) or WP_000168461.1. MetaNetX MNXR73600.
- (S)-2-Acetolactate + Thiamine diphosphate ⇌ Hydroxy ethyl Thiamin diphosphate + Pyruvate in the cytosol. 2-Acetolactate pyruvate-lyase (carboxylating) (EC 2.2.1.6), encoded by 1116059.3.317_6.peg or 1116059.3.318_7.peg or 1116059.3.4377_7.peg or 1116059.3.4378_6.peg or 1116059.3.4473_6.peg or 1116059.3.4474_7.peg. MetaNetX MNXR70454.
- H+ + 2 Pyruvate → (S)-2-Acetolactate + CO2 in the cytosol. acetolactate synthase (EC 2.2.1.6), encoded by WP_000168461.1. MetaNetX MNXR68259.
- (S)-2-Acetolactate ⇌ 2-Oxo-3-hydroxyisovalerate in the cytosol. (S)-2-Acetolactate isomerase (EC 5.4.99.3, 1.1.1.86), encoded by 1116059.3.4479.peg. MetaNetX MNXR74397.
- (R)-2,3-Dihydroxy-3-methylbutanoate + NADP+ ⇌ 2-Oxo-3-hydroxyisovalerate + H+ + NADPH in the cytosol. ketol-acid reductoisomerase (2,3-dihydroxy-3-methylbutanoate) (EC 1.1.1.86), encoded by 1116059.3.4479.peg. MetaNetX MNXR74267.
- (R)-2,3-Dihydroxy-3-methylbutanoate + NADP+ ⇌ (S)-2-Acetolactate + H+ + NADPH in the cytosol. ketol-acid reductoisomerase (2,3-dihydroxy-3-methylbutanoate) (EC 1.1.1.86), encoded by 1116059.3.4479.peg. MetaNetX MNXR69294.
- S-Acetyldihydrolipoamide + Thiamine diphosphate → Hydroxy ethyl Thiamin diphosphate + lipoamide in the cytosol. Lipoamide synthase (EC 1.2.4.1), encoded by ECMP0210173_RS01915 or WP_000003820.1. MetaNetX MNXR79609.
- 3-Carboxy-2-hydroxy-4-methylpentanoate + NAD+ ⇌ 3-Carboxy-4-methyl-2-oxopentanoate + H+ + NADH in the cytosol. 3-isopropylmalate dehydrogenase (EC 1.1.1.85), encoded by 1116059.3.312.peg. MetaNetX MNXR3132.
- 3-Carboxy-4-methyl-2-oxopentanoate + H+ → 4-methyl-2-oxopentanoate + CO2 in the cytosol. 2-Oxo-4-methyl-3-carboxypentanoate decarboxylation (EC 1.1.1.85), no gene assigned. MetaNetX MNXR3962.
- 3-Carboxy-2-hydroxy-4-methylpentanoate ⇌ 2-Isopropylmaleate + H2O in the cytosol. 3-isopropylmalate dehydratase (EC 4.2.1.33), encoded by 1116059.3.310_16.peg or 1116059.3.311_15.peg. MetaNetX MNXR3134.
- 2-Isopropylmaleate + H2O ⇌ 3-Carboxy-3-hydroxy-4-methylpentanoate in the cytosol. 2-isopropylmalate hydratase (EC 4.2.1.33), encoded by 1116059.3.310_16.peg or 1116059.3.311_15.peg. MetaNetX MNXR3133.
- 2-methylacetoacetyl-CoA(4-) + CoA → Acetyl-CoA + Propanoyl-CoA in the cytosol. 2-Methylacetyl-CoA thiolase (EC 2.3.1.16), encoded by WP_001685266.1 or ECMP0210173_RS22860 or ECMP0210173_RS13435 or ECMP0210173_RS14030 or WP_000438729.1. MetaNetX MNXR342.
- H+ + (S)-methylmalonyl-CoA(5-) → CO2 + Propanoyl-CoA in the cytosol. Methylmalonyl Coenzyme A Decarboxylase (EC 4.1.1.9), encoded by ECMP0210173_RS17675 or WP_000122080.1. MetaNetX MNXR74464.
- L-erythro-3-Methylmalyl-CoA ⇌ H2O + H+ + Mesaconyl-CoA in the cytosol. (2R,3S)-2-methylmalyl-CoA hydro-lyase (2-methylfumaryl-CoA-forming), encoded by ECMP0210173_RS14025 or ECMP0210173_RS22865.

Genes: ECMP0210173_RS22495, WP_001295253.1, 1116059.3.313.peg, 1116059.3.317_6.peg, 1116059.3.318_7.peg, 1116059.3.4377_7.peg, 1116059.3.4378_6.peg, 1116059.3.4473_6.peg, 1116059.3.4474_7.peg, WP_000168461.1, ECMP0210173_RS01730, ECMP0210173_RS21945, ECMP0210173_RS22465, ECMP0210173_RS21940, ECMP0210173_RS01735, ECMP0210173_RS22470, WP_001300383.1, WP_000003820.1, ECMP0210173_RS01915, ECMP0210173_RS02470, WP_001412132.1, 1116059.3.4479.peg, ECMP0210173_RS13655, 1116059.3.4476.peg, ECMP0210173_RS22865, ECMP0210173_RS14025, 1116059.3.4475_18.peg, 1116059.3.312.peg, 1116059.3.310_16.peg, 1116059.3.311_15.peg, WP_001685266.1, ECMP0210173_RS22860, ECMP0210173_RS13435, ECMP0210173_RS14030, WP_000438729.1, ECMP0210173_RS17675, WP_000122080.1, 1116059.3.4217.peg

Subsystem: Valine, leucine, and isoleucine metabolism